S. cerevisiae genome-scale model (karinsasaki/metabolic-networks-modelling): Salvage pathways
Organism: Saccharomyces cerevisiae S288C
66 reactions and 18 genes.

1. Xanthine phosphoribosyltransferase 1 (XPT1), EC 2.4.2.-
   5-phospho-alpha-D-ribose 1-diphosphate_C5H13O14P3 + xanthine_C5H4N4O2 -> diphosphate_H4O7P2 + xanthosine 5'-phosphate_C10H13N4O9P  (cytosol)
   Genes: XPT1 [YJR133W]

2. 5'-nucleotidase (U33_), EC 3.1.3.5
   xanthosine 5'-phosphate_C10H13N4O9P -> phosphate_H3O4P + xanthosine_C10H12N4O6  (cytosol)

3. Purine nucleoside phosphorylase (PNP1_3), EC 2.4.2.1
   deoxyinosine_C10H12N4O4 + phosphate_H3O4P <-> 2-deoxyribose 1-phosphate_C5H11O7P + hypoxanthine_C5H4N4O  (cytosol)
   Genes: PNP1 [YLR209C]

4. Purine nucleoside phosphorylase (PNP1_4), EC 2.4.2.1
   deoxyadenosine_C10H13N5O3 + phosphate_H3O4P <-> adenine_C5H5N5 + 2-deoxyribose 1-phosphate_C5H11O7P  (cytosol)
   Genes: PNP1 [YLR209C]

5. Adenine phosphoribosyltransferase 1 (APT1), EC 2.4.2.7
   5-phospho-alpha-D-ribose 1-diphosphate_C5H13O14P3 + adenine_C5H5N5 -> AMP_C10H14N5O7P + diphosphate_H4O7P2  (cytosol)
   Genes: APT1 [YML022W]

6. Adenylate kinase cytosolic (ADK1_1), EC 2.7.4.3
   AMP_C10H14N5O7P + ATP_C10H16N5O13P3 <-> 2 ADP_C10H15N5O10P2  (cytosol)
   Genes: ADK1 [YDR226W]

7. Adenylate kinase cytosolic (ADK1_2), EC 2.7.4.3
   AMP_C10H14N5O7P + GTP_C10H16N5O14P3 <-> ADP_C10H15N5O10P2 + GDP_C10H15N5O11P2  (cytosol)
   Genes: ADK1 [YDR226W]

8. Adenylate kinase cytosolic (ADK1_3), EC 2.7.4.3
   AMP_C10H14N5O7P + ITP_C10H15N4O14P3 <-> ADP_C10H15N5O10P2 + IDP_C10H14N4O11P2  (cytosol)
   Genes: ADK1 [YDR226W]

9. Ribonucleoside-diphosphate reductase large chain 2 (RNR3), EC 1.17.4.1
   ADP_C10H15N5O10P2 + thioredoxin dithiol_C6H9NO2S2R2 -> dADP_C10H15N5O9P2 + thioredoxin disulfide_C6H7NO2S2R2  (cytosol)
   Genes: RNR3 [YIL066C]

10. Nucleoside diphosphate kinase (YNK1_7), EC 2.7.4.6
   ATP_C10H16N5O13P3 + dADP_C10H15N5O9P2 <-> ADP_C10H15N5O10P2 + dATP_C10H16N5O12P3  (cytosol)
   Genes: YNK1 [YKL067W]

11. Nucleoside diphosphate kinase (YNK1_1), EC 2.7.4.6
   ATP_C10H16N5O13P3 + UDP_C9H14N2O12P2 <-> ADP_C10H15N5O10P2 + UTP_C9H15N2O15P3  (cytosol)
   Genes: YNK1 [YKL067W]

12. Nucleoside diphosphate kinase (YNK1_2), EC 2.7.4.6
   ATP_C10H16N5O13P3 + CDP_C9H15N3O11P2 <-> ADP_C10H15N5O10P2 + CTP_C9H16N3O14P3  (cytosol)
   Genes: YNK1 [YKL067W]

13. Nucleoside diphosphate kinase (YNK1_3), EC 2.7.4.6
   ATP_C10H16N5O13P3 + dGDP_C10H15N5O10P2 <-> ADP_C10H15N5O10P2 + dGTP_C10H16N5O13P3  (cytosol)
   Genes: YNK1 [YKL067W]

14. Nucleoside diphosphate kinase (YNK1_4), EC 2.7.4.6
   ATP_C10H16N5O13P3 + dUDP_C9H14N2O11P2 <-> ADP_C10H15N5O10P2 + dUTP_C9H15N2O14P3  (cytosol)
   Genes: YNK1 [YKL067W]

15. Nucleoside diphosphate kinase (YNK1_5), EC 2.7.4.6
   ATP_C10H16N5O13P3 + dCDP_C9H15N3O10P2 <-> ADP_C10H15N5O10P2 + dCTP_C9H16N3O13P3  (cytosol)
   Genes: YNK1 [YKL067W]

16. Nucleoside diphosphate kinase (YNK1_6), EC 2.7.4.6
   ATP_C10H16N5O13P3 + dTDP_C10H16N2O11P2 <-> ADP_C10H15N5O10P2 + dTTP_C10H17N2O14P3  (cytosol)
   Genes: YNK1 [YKL067W]

17. Nucleoside diphosphate kinase (YNK1_8), EC 2.7.4.6
   ATP_C10H16N5O13P3 + GDP_C10H15N5O11P2 <-> ADP_C10H15N5O10P2 + GTP_C10H16N5O14P3  (cytosol)
   Genes: YNK1 [YKL067W]

18. Nucleoside diphosphate kinase (YNK1_9), EC 2.7.4.6
   ATP_C10H16N5O13P3 + IDP_C10H14N4O11P2 <-> ADP_C10H15N5O10P2 + ITP_C10H15N4O14P3  (cytosol)
   Genes: YNK1 [YKL067W]

19. Adenylate kinase, dAMP kinase (U19_), EC 2.7.4.11
   ATP_C10H16N5O13P3 + dAMP_C10H14N5O6P <-> ADP_C10H15N5O10P2 + dADP_C10H15N5O9P2  (cytosol)

20. Uridylate kinase (URA6_2), EC 2.7.4.-
   ATP_C10H16N5O13P3 + UMP_C9H13N2O9P <-> ADP_C10H15N5O10P2 + UDP_C9H14N2O12P2  (cytosol)
   Genes: URA6 [YKL024C]

21. Uridylate kinase (URA6_3), EC 2.7.4.-
   ATP_C10H16N5O13P3 + dUMP_C9H13N2O8P <-> ADP_C10H15N5O10P2 + dUDP_C9H14N2O11P2  (cytosol)
   Genes: URA6 [YKL024C]

22. Ribonucleoside-diphosphate reductase large chain 1 (RNR1_1), EC 1.17.4.1
   ADP_C10H15N5O10P2 + thioredoxin dithiol_C6H9NO2S2R2 -> dADP_C10H15N5O9P2 + thioredoxin disulfide_C6H7NO2S2R2  (cytosol)
   Genes: RNR1 [YER070W]

23. Ribonucleoside-diphosphate reductase large chain 1 (RNR1_4), EC 1.17.4.1
   thioredoxin dithiol_C6H9NO2S2R2 + UDP_C9H14N2O12P2 -> dUDP_C9H14N2O11P2 + thioredoxin disulfide_C6H7NO2S2R2  (cytosol)
   Genes: RNR1 [YER070W]

24. Ribonucleoside-triphosphate reductase (U36_), EC 1.17.4.2
   GTP_C10H16N5O14P3 + thioredoxin dithiol_C6H9NO2S2R2 -> dGTP_C10H16N5O13P3 + thioredoxin disulfide_C6H7NO2S2R2  (cytosol)

25. Nucleoside triphosphatase (U40_), EC 3.6.1.-
   dGTP_C10H16N5O13P3 -> deoxyguanosine_C10H13N5O4 + 3 phosphate_H3O4P  (cytosol)

26. Purine nucleoside phosphorylase (PNP1_5), EC 2.4.2.1
   deoxyguanosine_C10H13N5O4 + phosphate_H3O4P <-> 2-deoxyribose 1-phosphate_C5H11O7P + guanine_C5H5N5O  (cytosol)
   Genes: PNP1 [YLR209C]

27. Purine nucleoside phosphorylase (PNP1_8), EC 2.4.2.1
   D-ribose 1-phosphate_C5H11O8P + guanine_C5H5N5O <-> guanosine_C10H13N5O5 + phosphate_H3O4P  (cytosol)
   Genes: PNP1 [YLR209C]

28. Uridine nucleosidase (URH1_1), EC 3.2.2.3
   guanosine_C10H13N5O5 -> D-ribose_C5H10O5 + guanine_C5H5N5O  (cytosol)
   Genes: URH1 [YDR400W]

29. Hypoxanthine-guanine phosphoribosyltransferase (HPT1_2), EC 2.4.2.8
   5-phospho-alpha-D-ribose 1-diphosphate_C5H13O14P3 + guanine_C5H5N5O -> GMP_C10H14N5O8P + diphosphate_H4O7P2  (cytosol)
   Genes: HPT1 [YDR399W]

30. 5'-nucleotidase (U31_), EC 3.1.3.5
   GMP_C10H14N5O8P -> guanosine_C10H13N5O5 + phosphate_H3O4P  (cytosol)

31. Guanosine kinase (U21_), EC 2.7.1.73
   ATP_C10H16N5O13P3 + guanosine_C10H13N5O5 -> ADP_C10H15N5O10P2 + GMP_C10H14N5O8P  (cytosol)

32. Purine nucleoside phosphorylase (PNP1_6), EC 2.4.2.1
   D-ribose 1-phosphate_C5H11O8P + hypoxanthine_C5H4N4O <-> inosine_C10H12N4O5 + phosphate_H3O4P  (cytosol)
   Genes: PNP1 [YLR209C]

33. Inosine kinase (U20_), EC 2.7.1.73
   ATP_C10H16N5O13P3 + inosine_C10H12N4O5 -> ADP_C10H15N5O10P2 + IMP_C10H13N4O8P  (cytosol)

34. 5'-nucleotidase (U32_), EC 3.1.3.5
   IMP_C10H13N4O8P -> inosine_C10H12N4O5 + phosphate_H3O4P  (cytosol)

35. Purine nucleoside phosphorylase (PNP1_7), EC 2.4.2.1
   adenine_C5H5N5 + D-ribose 1-phosphate_C5H11O8P <-> adenosine_C10H13N5O4 + phosphate_H3O4P  (cytosol)
   Genes: PNP1 [YLR209C]

36. Adenosine deaminase (AAH1_1), EC 3.5.4.4
   adenosine_C10H13N5O4 -> inosine_C10H12N4O5 + NH3_H3N  (cytosol)
   Genes: AAH1 [YNL141W]

37. Uridine nucleosidase (URH1_2), EC 3.2.2.3
   adenosine_C10H13N5O4 -> adenine_C5H5N5 + D-ribose_C5H10O5  (cytosol)
   Genes: URH1 [YDR400W]

38. Adenine phosphoribosyltransferase 2 (APT2), EC 2.4.2.7
   5-phospho-alpha-D-ribose 1-diphosphate_C5H13O14P3 + adenine_C5H5N5 -> AMP_C10H14N5O7P + diphosphate_H4O7P2  (cytosol)
   Genes: APT2 [YDR441C]

39. 5'-nucleotidase (U30_), EC 3.1.3.5
   AMP_C10H14N5O7P -> adenosine_C10H13N5O4 + phosphate_H3O4P  (cytosol)

40. Adenosine kinase (YJR105WADO1), EC 2.7.1.20
   adenosine_C10H13N5O4 + ATP_C10H16N5O13P3 -> ADP_C10H15N5O10P2 + AMP_C10H14N5O7P  (cytosol)
   Genes: ADO1 [YJR105W]

41. AMP deaminase (AMD1_2), EC 3.5.4.6
   AMP_C10H14N5O7P -> adenine_C5H5N5 + D-ribose 5-phosphate_C5H11O8P  (cytosol)
   Genes: AMD1 [YML035C]

42. Adenosine deaminase (AAH1_3), EC 3.5.4.4
   adenine_C5H5N5 -> hypoxanthine_C5H4N4O + NH3_H3N  (cytosol)
   Genes: AAH1 [YNL141W]

43. Hypoxanthine-guanine phosphoribosyltransferase (HPT1_1), EC 2.4.2.8
   5-phospho-alpha-D-ribose 1-diphosphate_C5H13O14P3 + hypoxanthine_C5H4N4O -> IMP_C10H13N4O8P + diphosphate_H4O7P2  (cytosol)
   Genes: HPT1 [YDR399W]

44. Uncharacterized deaminase (YBR284W), EC 3.5.4.-
   AMP_C10H14N5O7P -> adenine_C5H5N5 + D-ribose 5-phosphate_C5H11O8P  (cytosol)
   Genes: YBR284W

45. Uncharacterized deaminase (YJL070C), EC 3.5.4.-
   AMP_C10H14N5O7P -> adenine_C5H5N5 + D-ribose 5-phosphate_C5H11O8P  (cytosol)
   Genes: YJL070C

46. Purine nucleoside phosphorylase (PNP1_9), EC 2.4.2.1
   D-ribose 1-phosphate_C5H11O8P + xanthine_C5H4N4O2 <-> phosphate_H3O4P + xanthosine_C10H12N4O6  (cytosol)
   Genes: PNP1 [YLR209C]

47. Uridine phosphorylase (U22_), EC 2.4.2.3
   phosphate_H3O4P + uridine_C9H12N2O6 <-> D-ribose 1-phosphate_C5H11O8P + uracil_C4H4N2O2  (cytosol)

48. Nucleoside triphosphatase (U39_), EC 3.6.1.-
   GTP_C10H16N5O14P3 -> guanosine_C10H13N5O5 + 3 phosphate_H3O4P  (cytosol)

49. Deoxycytidylate deaminase (DCD1_2), EC 3.5.4.12
   dCTP_C9H16N3O13P3 -> dUTP_C9H15N2O14P3 + NH3_H3N  (cytosol)
   Genes: DCD1 [YHR144C]

50. Ribonucleoside-triphosphate reductase (U37_), EC 1.17.4.2
   CTP_C9H16N3O14P3 + thioredoxin dithiol_C6H9NO2S2R2 -> dCTP_C9H16N3O13P3 + thioredoxin disulfide_C6H7NO2S2R2  (cytosol)

51. Ribonucleoside-triphosphate reductase (U38_), EC 1.17.4.2
   thioredoxin dithiol_C6H9NO2S2R2 + UTP_C9H15N2O15P3 -> dUTP_C9H15N2O14P3 + thioredoxin disulfide_C6H7NO2S2R2  (cytosol)

52. Ribonucleoside-diphosphate reductase large chain 1 (RNR1_2), EC 1.17.4.1
   GDP_C10H15N5O11P2 + thioredoxin dithiol_C6H9NO2S2R2 -> dGDP_C10H15N5O10P2 + thioredoxin disulfide_C6H7NO2S2R2  (cytosol)
   Genes: RNR1 [YER070W]

53. Adenylate kinase 2 (ADK2_1), EC 2.7.4.3
   AMP_C10H14N5O7P + ATP_C10H16N5O13P3 <-> 2 ADP_C10H15N5O10P2  (mitochondria)
   Genes: ADK2 [YER170W]

54. Adenylate kinase 2 (ADK2_2), EC 2.7.4.3
   AMP_C10H14N5O7P + GTP_C10H16N5O14P3 <-> ADP_C10H15N5O10P2 + GDP_C10H15N5O11P2  (mitochondria)
   Genes: ADK2 [YER170W]

55. Adenylate kinase 2 (ADK2_3), EC 2.7.4.3
   AMP_C10H14N5O7P + ITP_C10H15N4O14P3 <-> ADP_C10H15N5O10P2 + IDP_C10H14N4O11P2  (mitochondria)
   Genes: ADK2 [YER170W]

56. CMP glycosylase (U23_), EC 3.2.2.10
   CMP_C9H14N3O8P -> cytosine_C4H5N3O + D-ribose 5-phosphate_C5H11O8P  (cytosol)

57. 5'-nucleotidase (U24_), EC 3.1.3.5
   dUMP_C9H13N2O8P -> deoxyuridine_C9H12N2O5 + phosphate_H3O4P  (cytosol)

58. 5'-nucleotidase (U25_), EC 3.1.3.5
   dTMP_C10H15N2O8P -> phosphate_H3O4P + thymidine_C10H14N2O5  (cytosol)

59. 5'-nucleotidase (U26_), EC 3.1.3.5
   dAMP_C10H14N5O6P -> deoxyadenosine_C10H13N5O3 + phosphate_H3O4P  (cytosol)

60. Adenosine deaminase (AAH1_2), EC 3.5.4.4
   deoxyadenosine_C10H13N5O3 -> deoxyinosine_C10H12N4O4 + NH3_H3N  (cytosol)
   Genes: AAH1 [YNL141W]

61. 5'-nucleotidase (U27_), EC 3.1.3.5
   dGMP_C10H14N5O7P -> deoxyguanosine_C10H13N5O4 + phosphate_H3O4P  (cytosol)

62. 5'-nucleotidase (U28_), EC 3.1.3.5
   dCMP_C9H14N3O7P -> deoxycytidine_C9H13N3O4 + phosphate_H3O4P  (cytosol)

63. 5'-nucleotidase (U29_), EC 3.1.3.5
   CMP_C9H14N3O8P -> cytidine_C9H13N3O5 + phosphate_H3O4P  (cytosol)

64. 5'-nucleotidase (U34_), EC 3.1.3.5
   UMP_C9H13N2O9P -> phosphate_H3O4P + uridine_C9H12N2O6  (cytosol)

65. Ribonucleoside-diphosphate reductase large chain 1 (RNR1_3), EC 1.17.4.1
   CDP_C9H15N3O11P2 + thioredoxin dithiol_C6H9NO2S2R2 -> dCDP_C9H15N3O10P2 + thioredoxin disulfide_C6H7NO2S2R2  (cytosol)
   Genes: RNR1 [YER070W]

66. Ribonucleoside-triphosphate reductase (U35_), EC 1.17.4.2
   ATP_C10H16N5O13P3 + thioredoxin dithiol_C6H9NO2S2R2 -> dATP_C10H16N5O12P3 + thioredoxin disulfide_C6H7NO2S2R2  (cytosol)

Genes: APT1, APT2, AAH1, PNP1, XPT1, URH1, ADO1, ADK1, ADK2, RNR3, YNK1, HPT1, URA6, DCD1, RNR1, AMD1, YBR284W, YJL070C